Tyrosine metabolism in Collinsella tanakaei YIT 12063
Subsystem of AGORA 1.03 Collinsella tanakaei YIT 12063, a genome-scale metabolic model of Collinsella tanakaei YIT 12063. It holds 6 reactions and 7 genes.

- 3,4-Dihydroxymandelaldehyde + H+ + NADH <=> 3,4-Dihydroxyphenylethyleneglycol + NAD+ in the cytosol. 3, 4-Dihydroxyphenylethyleneglycol:NAD+ Oxidoreductase (EC 1.1.1.1), encoded by g.27481.CDS.461 or g.27481.CDS.1298 or g.27481.CDS.385.
- L-dopa + H+ => CO2 + dopaminium(1+) in the cytosol. 3-Hydroxy-L-Tyrosine Carboxy-Lyase (EC 4.1.1.28), encoded by g.27481.CDS.911.
- L-Arogenate + NAD+ <=> CO2 + NADH + L-tyrosine in the cytosol. Arogenate dehydrogenase (NAD+), encoded by 742742.3.peg.438.
- L-Arogenate + NADP+ <=> CO2 + NADPH + L-tyrosine in the cytosol. Arogenate dehydrogenase (NADP+), encoded by g.27481.CDS.679.
- H+ + L-tyrosine => CO2 + tyraminium in the cytosol. L-Tyrosine Carboxy-Lyase (EC 4.1.1.25, 4.1.1.28), encoded by g.27481.CDS.911.
- 2-Oxoglutarate + L-tyrosine <=> 3-(4-hydroxyphenyl)pyruvate + L-glutamate(1-) in the cytosol. Tyrosine Transaminase (EC 2.6.1.1, 2.6.1.5, 2.6.1.57), encoded by 742742.3.peg.970.

Genes: g.27481.CDS.461, g.27481.CDS.1298, g.27481.CDS.385, g.27481.CDS.911, 742742.3.peg.438, g.27481.CDS.679, 742742.3.peg.970